De Novo Triacylglycerol Biosynthesis TG(8:0/i-14:0/i-17:0) (SMP0103003, PW104043)

Organism: Mus musculus
Category: Metabolic
Propagated by homology from PW038500

Summary
A triglyceride (TG, triacylglycerol, TAG, or triacylglyceride) is an ester derived from glycerol and three fatty acids. Triglycerides are the main constituents of body fat in humans and other animals, as well as vegetable fat. They are also present in the blood to enable the bidirectional transference of adipose fat and blood glucose from the liver, and are a major component of human skin oils (Wikipedia). De novo biosynthesis of triglycerides is also known as the phosphatidic acid pathway, and it is mainly associated with the liver and adipose tissue. All membrane-localized enzymes are coloured dark green in the image. First, dihydroxyacetone phosphate (or glycerone phosphate) from glycolysis is used by the cytosolic enzyme glycerol-3-phosphate dehydrogenase [NAD(+)] to synthesize sn-glycerol 3-phosphate. Second, the mitochondrial outer membrane enzyme glycerol-3-phosphate acyltransferase esterifies an acyl-group to the sn-1 position of sn-glycerol 3-phosphate to form 1-acyl-sn-glycerol 3-phosphate (lysophosphatidic acid or LPA). The next three steps are localized to the endoplasmic reticulum membrane. The enzyme 1-acyl-sn-glycerol-3-phosphate acyltransferase converts LPA into phosphatidic acid (1,2-diacyl-sn-glycerol 3-phosphate) by esterifying an acyl-group to the sn-2 position of the glycerol backbone. Next, magnesium-dependent phosphatidate phosphatase catalyzes the conversion of phosphatidic acid into diacylglycerol. Last, the enzyme diacylglycerol O-acyltransferase synthesizes triacylglycerol from diacylglycerol and a fatty acyl-CoA.

Proteins
Diacylglycerol O-acyltransferase 1 (Dgat1, Q9Z2A7); Glycerol-3-phosphate acyltransferase 1, mitochondrial (Gpam, Q61586); Phosphatidate phosphatase LPIN1 (Lpin1, Q91ZP3); 1-acyl-sn-glycerol-3-phosphate acyltransferase beta (Agpat2, Q8K3K7); Glycerol-3-phosphate dehydrogenase [NAD(+)], cytoplasmic (Gpd1, P13707)

Metabolites
Coenzyme A; DG(8:0/i-14:0/0:0); Dihydroxyacetone phosphate; Glycerol 3-phosphate; Hydrogen Ion; Isoheptadecanoyl-CoA; Isotetradecanoyl-CoA; LPA(8:0/0:0); NAD; NADH; Octanoyl-CoA; PA(8:0/i-14:0); Phosphate; TG(8:0/i-14:0/i-17:0); Water

Reactions
1. NADH + Dihydroxyacetone phosphate + Hydrogen Ion => NAD + Glycerol 3-phosphate; catalyst: Glycerol-3-phosphate dehydrogenase [NAD(+)], cytoplasmic (Gpd1)
2. Octanoyl-CoA + Glycerol 3-phosphate => Coenzyme A + LPA(8:0/0:0); catalyst: Glycerol-3-phosphate acyltransferase 1, mitochondrial (Gpam)
3. Transport: LPA(8:0/0:0) [Mitochondrial Outer Membrane] => LPA(8:0/0:0) [Endoplasmic Reticulum Membrane]
4. LPA(8:0/0:0) + Isotetradecanoyl-CoA => Coenzyme A + PA(8:0/i-14:0); catalyst: 1-acyl-sn-glycerol-3-phosphate acyltransferase beta (Agpat2)
5. Water + PA(8:0/i-14:0) => DG(8:0/i-14:0/0:0) + Phosphate; catalyst: Phosphatidate phosphatase LPIN1 (Lpin1)
6. Isoheptadecanoyl-CoA + DG(8:0/i-14:0/0:0) => Coenzyme A + TG(8:0/i-14:0/i-17:0); catalyst: Diacylglycerol O-acyltransferase 1 (Dgat1)

Linked pathways
Glycolysis via Dihydroxyacetone phosphate

References
PMID 8944226